AGORA2 Escherichia coli O83 H1 str NRG 857C: Fatty acid oxidation
Organism: Escherichia coli O83 H1 str NRG 857C
10 reactions and 8 genes.

- Acetyl-CoA + Butanoyl-CoA <=> 3-Oxohexanoyl-CoA + CoA in the cytosol. acetyl-CoA C-acyltransferase (butanoyl-CoA) (r) (EC 2.3.1.16), encoded by (NRG857_11855 or NRG857_19195 or NRG857_11285) or (NRG857_14050 or NRG857_19195 or NRG857_11855 or NRG857_11285).
- Acetyl-CoA + Hexanoyl-CoA (n-C6:0CoA) <=> 3-Oxooctanoyl-CoA + CoA in the cytosol. acetyl-CoA C-acyltransferase (hexanoyl-CoA) (r) (EC 2.3.1.16), encoded by NRG857_11285 or NRG857_11855 or NRG857_19195.
- Acetyl-CoA + Octanoyl-CoA (n-C8:0CoA) <=> 3-Oxodecanoyl-CoA + CoA in the cytosol. acetyl-CoA C-acyltransferase (octanoyl-CoA) (r) (EC 2.3.1.16), encoded by NRG857_11285 or NRG857_19195 or NRG857_11855.
- Acetyl-CoA + Decanoyl-CoA (n-C10:0CoA) <=> 3-Oxododecanoyl-CoA + CoA in the cytosol. acetyl-CoA C-acyltransferase (decanoyl-CoA) (r) (EC 2.3.1.16), encoded by NRG857_11285 or NRG857_19195 or NRG857_11855.
- Acetyl-CoA + Dodecanoyl-CoA (n-C12:0CoA) <=> 3-Oxotetradecanoyl-CoA + CoA in the cytosol. acetyl-CoA C-acyltransferase (dodecanoyl-CoA) (r) (EC 2.3.1.16), encoded by NRG857_11285 or NRG857_11855 or NRG857_19195.
- Acetyl-CoA + Tetradecanoyl-CoA (n-C14:0CoA) <=> 3-oxopalmitoyl-CoA(4-) + CoA in the cytosol. acetyl-CoA C-acyltransferase (tetradecanoyl-CoA) (r) (EC 2.3.1.16), encoded by NRG857_11285 or NRG857_11855 or NRG857_19195.
- acyl carrier protein + Acetyl-CoA <=> Acetyl-ACP + CoA in the cytosol. Acetyl Coenzyme A Acp Transacylase (EC 2.3.1.38), encoded by NRG857_05280 and NRG857_05260.
- gamma-butyrobetainyl-CoA + NAD+ <=> crotonobetainyl-CoA + H+ + NADH in the cytosol. Butyrobetainyl-CoA conversion to crotonobetainyl-CoA, no gene assigned.
- L-Carnitine + crotonobetainyl-CoA <=> L-Carnitinyl-CoA + crotonobetaine in the cytosol. crotonobetainyl-CoA: carnitine CoA transferase (EC 2.8.3.21), encoded by NRG857_00200.
- acyl carrier protein + Malonyl-CoA <=> CoA + Malonyl-[acyl-carrier protein] in the cytosol. Malonyl Coenzyme A-Acp Transacylase (EC 2.3.1.85), encoded by NRG857_05265.

Genes: NRG857_11855, NRG857_19195, NRG857_11285, NRG857_14050, NRG857_05280, NRG857_05260, NRG857_00200, NRG857_05265